Pathway: Bacterial secretion system - Chlamydia muridarum Nigg CM972
KEGG pathway cmur03070
Organism: Chlamydia muridarum Nigg CM972 (Prokaryotes > Bacteria > Chlamydiota > Chlamydia)
Derived from the reference map by orthology, which does not show that the pathway is active here.
Class: Environmental Information Processing > Membrane transport

[Genes]
  Y015_00210: type III secretion T3S chaperone [K04056]
  Y015_00230: secretin [K03219]
  Y015_01890: low calcium response E [K04058]
  Y015_04495: preproteins translocase J [K03222]
  Y015_04510: type III secretion system protein [K03226]
  Y015_04515: preprotein translocase S [K03227]
  Y015_04520: preprotein translocase T [K03228]
  Y015_01900: type III secretion system protein [K03229]
  Y015_01895: Low calcium response locus protein D [K03230]
  fliI (Y015_00205): ATP synthase [K03224; EC 7.4.2.8]
  Y015_04505: type III secretion system protein [K03223]
  Y015_04560: general secretion pathway protein D [K02453]
  Y015_04550: general secretion pathway protein F [K02455]
  Y015_04555: general secretion pathway protein E [K02454; EC 7.4.2.8]
  Y015_03855: preprotein translocase subunit SecD [K12257]
  Y015_03125: preprotein translocase subunit SecE [K03073]
  Y015_03315: preprotein translocase subunit SecG [K03075]
  Y015_04225: preprotein translocase subunit SecY [K03076]
  Y015_00635: preprotein translocase subunit YajC [K03210]
  Y015_02760: preprotein translocase subunit YidC [K03217]
  secA (Y015_00395): preprotein translocase subunit SecA [K03070; EC 7.4.2.8]
  Y015_01090: cell division protein FtsY [K03110]
  Y015_01535: signal recognition particle [K03106; EC 3.6.5.4]
